One subsystem of SRR9219891.asm1 (Gibbons-Lab/2021_microbiome_course_data), a genome-scale metabolic model of an organism or community that the file does not name: 43 reactions and 19 genes.
The model file names no subsystems; reactions are grouped by the subsystem or pathway that their identifiers have in BiGG, VMH, KEGG or MetaCyc, so a group may be only a fragment of its pathway.

- 2 methylbutyraldehyde + H2O + NAD+ <-> 2 methyl butanoic acid + 2 H+ + NADH in the cytosol. 2 methylbutanal dehydrogenase acid forming, no gene assigned.
- (S)-2-Acetolactate + Thiamine diphosphate <-> Hydroxy ethyl Thiamin diphosphate + Pyruvate in the cytosol. Acetolactate synthase (EC 2.2.1.6), encoded by k141_97_4.
- O-Acetyl-L-serine + Reduced thioredoxin + Thiosulfate -> Acetate + L-Cysteine + Sulfite + Oxidized thioredoxin + H+ in the cytosol. O3-Acetyl-L-serine acetate-lyase (adding hydrogen sulfide), encoded by k141_60_166.
- 2-Oxoglutarate + L-Cysteine -> L-Glutamate + Mercaptopyruvate in the cytosol. Aspartate transaminase, encoded by k141_60_56.
- Ala L glu L + H2O <-> L-Alanine + L-Glutamate in the cytosol. Aminopeptidase, encoded by k141_60_144.
- L-Alanine + H2O + NAD+ -> H+ + NADH + Ammonium + Pyruvate in the cytosol. L-alanine dehydrogenase (EC 1.4.1.1), encoded by k141_111_64. Rhea 18405, 18406; KEGG R00396; MetaNetX MNXR95687.
- Ala-Gln + H2O <-> L-Alanine + L-Glutamine in the cytosol. Aminopeptidase, encoded by k141_60_144.
- Ala L asp L + H2O <-> L-Alanine + L-Aspartate in the cytosol. Aminopeptidase, encoded by k141_60_144.
- H2O + H+ + Met L ala L C8H16N2O3S <-> L-Alanine + L-Methionine in the cytosol. Aminopeptidase, encoded by k141_60_144.
- Ala-L-Thr-L + H2O <-> L-Alanine + L-Threonine in the cytosol. Aminopeptidase, encoded by k141_60_144.
- L-alanylglycine + H2O <-> L-Alanine + Glycine in the cytosol. Aminopeptidase, encoded by k141_60_144.
- Ala-Leu + H2O <-> L-Alanine + L-Leucine in the cytosol. Aminopeptidase, encoded by k141_60_144.
- Ala-His + H2O <-> L-Alanine + L-Histidine in the cytosol. Aminopeptidase, encoded by k141_60_144.
- Gly-Leu + H2O <-> Glycine + L-Leucine + H+ in the cytosol. Gly-Leu aminopeptidase, encoded by k141_60_144.
- Gly asn L + H2O <-> L-Asparagine + Glycine in the cytosol. Aminopeptidase, encoded by k141_60_144.
- Gly asp L + H2O <-> L-Aspartate + Glycine in the cytosol. Aminopeptidase, encoded by k141_60_144.
- Gly-Gln + H2O <-> L-Glutamine + Glycine in the cytosol. Aminopeptidase, encoded by k141_60_144.
- 2 ATP + L-Glutamine + H2O + Bicarbonate -> 2 ADP + Carbamoyl phosphate + L-Glutamate + 2 H+ + Phosphate in the cytosol. Carbamoyl-phosphate synthase (glutamine-hydrolysing), encoded by k141_76_83 and k141_76_84.
- Carbamoyl phosphate + Ornithine <-> L-Citrulline + H+ + Phosphate in the cytosol. Ornithine carbamoyltransferase, encoded by k141_50_3.
- Gly glu L + H2O <-> L-Glutamate + Glycine in the cytosol. Aminopeptidase, encoded by k141_60_144.
- Gly-Met + H2O <-> Glycine + L-Methionine in the cytosol. Aminopeptidase, encoded by k141_60_144.
- Gly-Cys + H2O <-> L-Cysteine + Glycine + H+ in the cytosol. Gly-Cys aminopeptidase, encoded by k141_60_144.
- Gly-Phe + H2O <-> Glycine + L-Phenylalanine + H+ in the cytosol. Gly-Phe aminopeptidase, encoded by k141_60_144.
- Gly-Tyr + H2O <-> Glycine + L-Tyrosine + H+ in the cytosol. Gly-Try aminopeptidase, encoded by k141_60_144.
- O-Phospho-L-serine + L-Threonine -> L-Serine + L-Threonine O-3-phosphate in the cytosol. Threonine phosphotransferase, encoded by k141_28_128. MetaNetX MNXR104600.
- Gly pro L C7H12N2O3 + H2O -> Glycine + H+ + L-Proline in the cytosol. Aminopeptidase, encoded by k141_60_144.
- NADP+ + L-Proline -> 1-Pyrroline-5-carboxylate + 2 H+ + NADPH in the cytosol. Proline oxidase (L-proline, NADP) (EC 1.5.1.2), encoded by k141_40_485. Rhea 14109, 14110; KEGG R01251; MetaNetX MNXR102302.
- H2O + Proline-histidine-glutamine tripeptide -> L-Glutamate + L-Histidine + L-Proline in the cytosol. Aminopeptidase, encoded by k141_60_144.
- H2O + Lysine-glutamine-glycine tripeptide -> L-Glutamate + Glycine + L-Lysine in the cytosol. Aminopeptidase, encoded by k141_60_144.
- Glycine-glycine-glutamine tripeptide + H2O -> L-Glutamine + 2 Glycine in the cytosol. Aminopeptidase, encoded by k141_60_144.
- H2O + Serine-glutamine-glycine tripeptide -> L-Glutamate + Glycine + L-Serine in the cytosol. Aminopeptidase, encoded by k141_60_144.
- 4-Phospho-L-aspartate + NADPH + H+ <-> L-Aspartate 4-semialdehyde + NADP+ + Phosphate in the cytosol. Aspartate-semialdehyde dehydrogenase, encoded by k141_60_84.
- O-Acetyl-L-serine + L-Homocysteine -> Acetate + L-Cystathionine + H+ in the cytosol. Cystathionine gamma-lyase, encoded by k141_62_85.
- Acetyl-CoA + 2-Oxoglutarate + H2O + 2 H+ -> CoA + 2 Hydroxybutane 1 2 4 tricarboxylate C7H7O7 in the cytosol. Homocitrate synthase, encoded by k141_76_37. MetaNetX MNXR100572.
- L-Histidinol + NAD+ -> H+ + L-Histidinal + NADH in the cytosol. L-Histidinol NAD oxidoreductase, encoded by k141_84_205.
- H2O + L-Histidinal + NAD+ -> 2 H+ + L-Histidine + NADH in the cytosol. L-Histidinal NAD oxidoreductase, encoded by k141_84_205.
- S-Adenosyl-L-homocysteine + H+ + 5 Methyltetrahydropteroyltri L glutamate C25H36N8O12 <-> S-Adenosyl-L-methionine + Tetrahydropteroyltri L glutamate C24H34N8O12 in the cytosol. 5-methyltetrahydropteroyltriglutamate methyltransferase, encoded by k141_97_61.
- H2O + 1-(5-Phosphoribosyl)-ATP -> Diphosphate + 1-(5-Phosphoribosyl)-AMP + H+ in the cytosol. Phosphoribosyl-ATP pyrophosphatase, encoded by k141_84_199.
- Phosphoenolpyruvate + Shikimate 5-phosphate <-> 5-O-(1-Carboxyvinyl)-3-phosphoshikimate + Phosphate in the cytosol. 3-phosphoshikimate 1-carboxyvinyltransferase, encoded by k141_40_631.
- 2-Methylbutanoyl-CoA + Phosphate -> 2 methylbutanoyl p + CoA in the cytosol. 2 oxobutanoyl coa phosphotransacetylation, encoded by k141_60_63.
- 2 methylbutanoyl p + ADP -> 2 methyl butanoic acid + ATP in the cytosol. 2 methylbutanoyl p acyl kinase, encoded by k141_60_62.
- L-Glutamate 5-semialdehyde + H2O + NAD+ -> L-Glutamate + 2 H+ + NADH in the cytosol. PUTA3 (EC 1.2.1.88, 1.5.1.12), encoded by k141_40_485. Rhea 30235, 30236; KEGG R00245; MetaNetX MNXR103352.
- L-Homoserine + O-Phospho-L-serine -> O-Phospho-L-homoserine + L-Serine in the cytosol. Phosphoserine:homoserine phosphotransferase, encoded by k141_28_128. MetaNetX MNXR104599.

Genes: k141_60_62, k141_97_4, k141_60_166, k141_111_64, k141_60_144, k141_60_84, k141_60_56, k141_76_83, k141_76_84, k141_62_85, k141_76_37, k141_84_205, k141_97_61, k141_50_3, k141_84_199, k141_40_485, k141_40_631, k141_60_63, k141_28_128

Subsystem: Amino Acid Metabolism